Path2Models BMID000000141611: Lysine biosynthesis
Organism: Xanthomonas oryzae pv. oryzae (strain KACC10331 / KXO85)
14 reactions and 16 genes.
The model assigns no subsystems; reactions are grouped by the KEGG pathway of their KEGG reaction, so a group may be only a fragment of its pathway. Arrows are two-way because the pipeline did not curate directions.

1. ATP:L-aspartate 4-phosphotransferase, EC 2.7.2.4
   ATP + L-aspartate(1-) ⇌ 4-phosphonato-L-aspartic acid(2-) + ADP  (intracellular)
   Genes: XOO1433 or XOO2242

2. L-Aspartate-4-semialdehyde:NADP+ oxidoreductase (phosphorylating), EC 1.2.1.11
   H(+) + 4-phosphonato-L-aspartic acid(2-) + NADPH ⇌ L-aspartate 4-semialdehyde + NADP(+) + phosphate  (intracellular)
   Genes: XOO3259

3. L-Homoserine:NAD+ oxidoreductase, EC 1.1.1.3
   H(+) + NADH(2-) + L-aspartate 4-semialdehyde ⇌ L-homoserine zwitterion + NAD(+)  (intracellular)
   Genes: XOO1820 or XOO2242

4. L-homoserine:NADP+ oxidoreductase, EC 1.1.1.3
   H(+) + L-aspartate 4-semialdehyde + NADPH ⇌ L-homoserine zwitterion + NADP(+)  (intracellular)
   Genes: XOO1820 or XOO2242

5. L-aspartate-4-semialdehyde hydro-lyase [adding pyruvate and cyclizing; (2S,4S)-4-hydroxy-2,3,4,5-tetrahydrodipicolinate-forming], EC 4.3.3.-, 4.3.3.7
   pyruvate + L-aspartate 4-semialdehyde ⇌ H(+) + H2O + (4S)-4-hydroxy-2,3,4,5-tetrahydro-(2S)-dipicolinate  (intracellular)
   Genes: XOO2923 or XOO3137

6. UDP-N-acetylmuramoyl-L-alanyl-D-glutamyl-meso-2,6-diaminoheptanedioate:D-alanyl-D-alanine ligase(ADP-forming), EC 6.3.2.10, 6.3.2.15
   H(+) + UDP-N-acetylmuramoyl-L-alanyl-D-glutamyl-6-carboxy-L-lysyl-D-alanyl-D-alanine + ADP + phosphate ⇌ UDP-N-acetylmuramoyl-L-alanyl-D-gamma-glutamyl-meso-2,6-diaminoheptanedioate(4-) + ATP + D-alanyl-D-alanine  (intracellular)
   Genes: XOO3829

7. UDP-N-acetylmuramoyl-L-alanyl-D-glutamate:(L)-meso-2,6-diaminoheptanedioate gamma-ligase (ADP-forming), EC 6.3.2.13
   H(+) + UDP-N-acetylmuramoyl-L-alanyl-D-gamma-glutamyl-meso-2,6-diaminoheptanedioate(4-) + ADP + phosphate ⇌ ATP + meso-2,6-diaminopimelic acid dizwitterion + UDP-N-acetylmuramoyl-L-alanyl-D-glutamate(4-)  (intracellular)
   Genes: XOO3830

8. LL-2,6-Diaminoheptanedioate 2-epimerase, EC 5.1.1.7
   (2S,6S)-2,6-diaminopimelic acid dizwitterion ⇌ meso-2,6-diaminopimelic acid dizwitterion  (intracellular)
   Genes: XOO3997

9. meso-2,6-diaminoheptanedioate carboxy-lyase (L-lysine-forming), EC 4.1.1.20
   H(+) + meso-2,6-diaminopimelic acid dizwitterion ⇌ CO(2) + L-lysinium(1+)  (intracellular)
   Genes: XOO1354 or XOO1433

10. Succinyl-CoA:2,3,4,5-tetrahydropyridine-2,6-dicarboxylate N-succinyltransferase, EC 2.3.1.117
   H2O + (S)-2,3,4,5-tetrahydrodipicolinate(2-) + succinyl-CoA(5-) ⇌ CoA + L-2-succinylamino-6-oxoheptanedioate(3-)  (intracellular)
   Genes: XOO1985

11. N-Succinyl-L-2,6-diaminoheptanedioate:2-oxoglutarate amino-transferase, EC 2.6.1.17
   L-2-succinylamino-6-oxoheptanedioate(3-) + L-glutamate ⇌ N-(3-carboxylatopropionyl)-LL-2,6-diaminopimelate(2-) + 2-oxoglutarate  (intracellular)
   Genes: XOO1219

12. L-2-aminoadipate:2-oxoglutarate aminotransferase, EC 2.6.1.39
   2-oxoglutarate + L-2-aminoadipate ⇌ 2-oxoadipate(2-) + L-glutamate  (intracellular)
   Genes: XOO2895

13. N-Succinyl-LL-2,6-diaminoheptanedioate amidohydrolase, EC 3.5.1.18
   succinate(2-) + (2S,6S)-2,6-diaminopimelic acid dizwitterion ⇌ N-(3-carboxylatopropionyl)-LL-2,6-diaminopimelate(2-) + H2O  (intracellular)
   Genes: XOO1989

14. 2-Hydroxybutane-1,2,4-tricarboxylate hydro-lyase, EC 4.2.1.114, 4.2.1.36, 4.2.1.79
   H2O + but-1-ene-1,2,4-tricarboxylate ⇌ (2R)-homocitrate  (intracellular)
   Genes: XOO0894 or XOO2865

Genes: XOO1433, XOO2242, XOO3259, XOO1820, XOO3829, XOO2923, XOO3137, XOO1985, XOO1219, XOO1989, XOO3997, XOO1354, XOO2895, XOO3830, XOO0894, XOO2865